Organism: Rattus norvegicus
Category: Metabolic

Summary
A triglyceride (TG, triacylglycerol, TAG, or triacylglyceride) is an ester derived from glycerol and three fatty acids. Triglycerides are the main constituents of body fat in humans and other animals, as well as vegetable fat. They are also present in the blood to enable the bidirectional transference of adipose fat and blood glucose from the liver, and are a major component of human skin oils (Wikipedia). De novo biosynthesis of triglycerides is also known as the phosphatidic acid pathway, and it is mainly associated with the liver and adipose tissue. All membrane-localized enzymes are coloured dark green in the image. First, dihydroxyacetone phosphate (or glycerone phosphate) from glycolysis is used by the cytosolic enzyme glycerol-3-phosphate dehydrogenase [NAD(+)] to synthesize sn-glycerol 3-phosphate. Second, the mitochondrial outer membrane enzyme glycerol-3-phosphate acyltransferase esterifies an acyl-group to the sn-1 position of sn-glycerol 3-phosphate to form 1-acyl-sn-glycerol 3-phosphate (lysophosphatidic acid or LPA). The next three steps are localized to the endoplasmic reticulum membrane. The enzyme 1-acyl-sn-glycerol-3-phosphate acyltransferase converts LPA into phosphatidic acid (1,2-diacyl-sn-glycerol 3-phosphate) by esterifying an acyl-group to the sn-2 position of the glycerol backbone. Next, magnesium-dependent phosphatidate phosphatase catalyzes the conversion of phosphatidic acid into diacylglycerol. Last, the enzyme diacylglycerol O-acyltransferase synthesizes triacylglycerol from diacylglycerol and a fatty acyl-CoA.

Steps
1. NADH + Dihydroxyacetone phosphate + Hydrogen Ion => NAD + Glycerol 3-phosphate; catalyst: Glycerol-3-phosphate dehydrogenase [NAD(+)], cytoplasmic (Gpd1l)
2. Myristoleoyl-CoA + Glycerol 3-phosphate => Coenzyme A + LPA(14:1(9Z)/0:0); catalyst: Glycerol-3-phosphate acyltransferase 2, mitochondrial (Gpat2)
3. Transport: LPA(14:1(9Z)/0:0) [Mitochondrial Outer Membrane] => LPA(14:1(9Z)/0:0) [Endoplasmic Reticulum Membrane]
4. LPA(14:1(9Z)/0:0) + cis-Vaccenoyl-CoA => Coenzyme A + PA(14:1(9Z)/18:1(11Z)); catalyst: 1-acylglycerol-3-phosphate O-acyltransferase 1
5. Water + PA(14:1(9Z)/18:1(11Z)) => DG(14:1(9Z)/18:1(11Z)/0:0) + Phosphate; catalyst: Lipin 2
6. Eicosanoyl-CoA + DG(14:1(9Z)/18:1(11Z)/0:0) => Coenzyme A + TG(14:1(9Z)/18:1(11Z)/20:0); catalyst: Diacylglycerol O-acyltransferase (Dgat1)

Linked pathways
Glycolysis via Dihydroxyacetone phosphate

Proteins
Glycerol-3-phosphate dehydrogenase [NAD(+)] (Gpd1l, D3ZAP9); Glycerol-3-phosphate acyltransferase 2, mitochondrial (Gpat2, D3ZI76); 1-acylglycerol-3-phosphate O-acyltransferase 1; Lipin 2; Diacylglycerol O-acyltransferase 1 (Dgat1, Q9ERM3)

Metabolites
Coenzyme A; DG(14:1(9Z)/18:1(11Z)/0:0); Dihydroxyacetone phosphate; Eicosanoyl-CoA; Glycerol 3-phosphate; Hydrogen Ion; LPA(14:1(9Z)/0:0); Myristoleoyl-CoA; NAD; NADH; PA(14:1(9Z)/18:1(11Z)); Phosphate; TG(14:1(9Z)/18:1(11Z)/20:0); Water; cis-Vaccenoyl-CoA

Pathway: De Novo Triacylglycerol Biosynthesis TG(14:1(9Z)/18:1(11Z)/20:0) (SMP0088486, PW089505)